heme b biosynthesis V (aerobic) in an organism or community that the file does not name
Subsystem of GCA_900200035.1 (dienerlab/2026_strain_course), a genome-scale metabolic model of an organism or community that the file does not name. It holds 5 reactions and 5 genes.

1. protoheme ferro-lyase (protoporphyrin-forming), EC 4.98.1.1
   Fe2+ + Protoporphyrin ⇌ 2 H+ + Heme  (cytosol)
   Genes: FZTC01000015_1_290 or FZTC01000017_1_141 or FZTC01000022_1_302

2. Uroporphyrinogen-III carboxy-lyase, EC 4.1.1.37
   4 H+ + UroporphyrinogenIII → 4 CO2 + CoproporphyrinogenIII  (cytosol)
   Genes: FZTC01000008_1_25

3. Coproporphyrinogen:oxygen oxidoreductase(decarboxylating), EC 1.3.3.3
   2 H+ + O2 + CoproporphyrinogenIII → 2 H2O + 2 CO2 + ProtoporphyrinogenIX  (cytosol)
   Genes: FZTC01000022_1_307

4. coproporphyrinogen oxidase, EC 1.3.3.3
   2 H+ + 2 O2 + CoproporphyrinogenIII → 2 CO2 + 2 H2O2 + ProtoporphyrinogenIX  (cytosol)
   Genes: FZTC01000022_1_307

5. Uroporphyrinogen I carboxy-lyase, EC 4.1.1.37
   4 H+ + UroporphyrinogenI → 4 CO2 + CoproporphyrinogenI  (cytosol)
   Genes: FZTC01000008_1_25

Genes: FZTC01000015_1_290, FZTC01000017_1_141, FZTC01000022_1_302, FZTC01000008_1_25, FZTC01000022_1_307